Organism: Silanimonas lenta DSM 16282
Category: Metabolite Pathway / Metabolic
Propagated by homology from SMP0001901

## Summary
Pseudouridine is phosphorylated by interacting with atp and a psuK resulting in the release of an ADP, a hydrogen ion and a pseudouridine 5'-phosphate. The latter compound then reacts with water through a pseudouridine 5'-phosphate glycosidase resulting in the release of a uracil and D-ribofuranose 5-phosphate

Pathway: Purine Degradation (SMP0468609)